iEZ475 (AndrasHartmann/OptPipe): Pyruvate Metabolism
Organism: an organism or community that the file does not name
3 reactions and 3 genes.

1. pta
   3 H+ + Phosphate + Acetyl-CoA <-> Acetyl phosphate + CoA  (cytoplasm)
   Genes: pta

2. ackA
   H+ + ATP C10H12N5O13P3 + Acetate <-> ADP C10H12N5O10P2 + Acetyl phosphate  (cytoplasm)
   Genes: ackA

3. fdhF
   NAD+ + Formate -> H+ + NADH + CO2  (cytoplasm)
   Genes: fdhF